Lysine biosynthesis in Ruminococcus sp. 5_1_39BFAA
Subsystem of 457412.0 (lanl/friendlyNets), a genome-scale metabolic model of Ruminococcus sp. 5_1_39BFAA. It holds 16 reactions and 15 genes.
The model file names no subsystems; reactions are grouped by the subsystem or pathway that their identifiers have in BiGG, VMH, KEGG or MetaCyc, so a group may be only a fragment of its pathway.

1. N-Succinyl-LL-2,6-diaminoheptanedioate amidohydrolase, EC 3.5.1.18
   H2O + N-Succinyl-L-2,6-diaminopimelate <-> Succinate + LL-2,6-Diaminopimelate  (cytosol)
   Genes: EQM98816.1 or EES76819.1 or EQM98817.1

2. LL-2,6-Diaminoheptanedioate 2-epimerase, EC 5.1.1.7
   LL-2,6-Diaminopimelate <-> meso-2,6-Diaminopimelate  (cytosol)
   Genes: EES76614.1 or EES76488.2 or EQM98773.1

3. UDP-N-acetylmuramoyl-L-alanyl-D-glutamate:(L)-meso-2,6-diaminoheptanedioate gamma-ligase (ADP-forming), EC 6.3.2.13
   UDP-N-acetylmuramoyl-L-alanyl-D-glutamate + ATP + meso-2,6-Diaminopimelate -> UDP-N-acetylmuramoyl-L-alanyl-D-gamma-glutamyl-meso-2-6-diaminopimelate + ADP + Phosphate + H+  (cytosol)
   Genes: EES76624.2

4. UDP-N-acetylmuramoyl-L-alanyl-D-glutamyl-meso-2,6-diaminoheptanedioate:D-alanyl-D-alanine ligase(ADP-forming), EC 6.3.2.10, 6.3.2.15
   ATP + Ala-Ala + UDP-N-acetylmuramoyl-L-alanyl-D-gamma-glutamyl-meso-2-6-diaminopimelate -> ADP + Phosphate + H+ + UDP-N-acetylmuramoyl-L-alanyl-D-glutamyl-6-carboxy-L-lysyl-D-alanyl- D-alanine  (cytosol)
   Genes: EES77230.1

5. meso-2,6-diaminoheptanedioate:NADP+ oxidoreductase (deaminating), EC 1.4.1.16
   H2O + NADP + meso-2,6-Diaminopimelate <-> L-2-Amino-6-oxopimelate + NADPH + NH3 + H+  (cytosol)
   Genes: EES77022.1

6. rxn03012, EC 3.5.99.-
   L-2-Amino-6-oxopimelate -> H2O + H+ + tetrahydrodipicolinate  (cytosol)

7. 2,3,4,5-Tetrahydrodipicolinate:NADP+ oxidoreductase, EC 1.3.1.26
   NADP + tetrahydrodipicolinate <-> NADPH + H+ + Dihydrodipicolinate  (cytosol)
   Genes: EES76478.1

8. 2,3,4,5-tetrahydrodipicolinate:NADP+ 4-oxidoreductase
   H2O + NADP + tetrahydrodipicolinate <-> NADPH + H+ + (2S,4S)-4-Hydroxy-2,3,4,5-tetrahydrodipicolinate  (cytosol)
   Genes: EES76478.1

9. L-aspartate-4-semialdehyde hydro-lyase [adding pyruvate and cyclizing; (2S,4S)-4-hydroxy-2,3,4,5-tetrahydrodipicolinate-forming], EC 4.3.3.7
   Pyruvate + L-Aspartate4-semialdehyde <-> (2S,4S)-4-Hydroxy-2,3,4,5-tetrahydrodipicolinate + H2O + H+  (cytosol)
   Genes: EES76477.1

10. 2,3,4,5-tetrahydrodipicolinate:NAD+ 4-oxidoreductase, EC 1.17.1.8
   H2O + NAD + tetrahydrodipicolinate <-> NADH + H+ + (2S,4S)-4-Hydroxy-2,3,4,5-tetrahydrodipicolinate  (cytosol)
   Genes: EES76478.1

11. Acetyl-CoA:L-2,3,4,5-tetrahydrodipicolinate N2-acetyltransferase, EC 2.3.1.89
   H2O + Acetyl-CoA + tetrahydrodipicolinate -> CoA + L-2-Acetamido-6-oxopimelate  (cytosol)

12. Acetyl-L,L-diaminopimelate aminotransferase, EC 2.6.1.-
   L-2-Acetamido-6-oxopimelate + L-Glutamate -> N-acetyl-LL-2,6-diaminopimelate + 2-Oxoglutarate  (cytosol)

13. N-Succinyl-L-2,6-diaminoheptanedioate:2-oxoglutarate amino-transferase, EC 2.6.1.17
   N-Succinyl-L-2,6-diaminopimelate + 2-Oxoglutarate <-> N-Succinyl-L-2-amino-6-oxopimelate + L-Glutamate  (cytosol)
   Genes: EES76916.1

14. LL-2,6-diaminoheptanedioate:2-oxoglutarate aminotransferase, EC 2.6.1.83
   2-Oxoglutarate + LL-2,6-Diaminopimelate -> tetrahydrodipicolinate + H2O + L-Glutamate + H+  (cytosol)
   Genes: EES78009.1

15. N6-Acetyl-LL-2,6-diaminoheptanedioate amidohydrolase, EC 3.5.1.47
   H2O + N-acetyl-LL-2,6-diaminopimelate -> Acetate + LL-2,6-Diaminopimelate  (cytosol)

16. meso-2,6-diaminoheptanedioate carboxy-lyase (L-lysine-forming), EC 4.1.1.20
   H+ + meso-2,6-Diaminopimelate -> CO2 + L-Lysine  (cytosol)
   Genes: EES75418.1 or EES77904.1

Genes: EES76614.1, EES76488.2, EQM98773.1, EES76624.2, EES77022.1, EES75418.1, EES77904.1, EES76916.1, EES78009.1, EES77230.1, EES76478.1, EQM98816.1, EES76819.1, EQM98817.1, EES76477.1